1403335.5 (emmamglass/PATHGENN): Transport
Organism: Porphyromonas gingivalis 381
47 reactions.
The model file names no subsystems; reactions are grouped by the subsystem or pathway that their identifiers have in BiGG, VMH, KEGG or MetaCyc, so a group may be only a fragment of its pathway.

reaction | equation | compartment | EC | gene rule | PMID
rxn11006_c: Thiamin Transport (Plasma Membrane) | Thiamin [extracellular] <=> Thiamin [cytosol] | several | - | - | -
rxn08069_c: adenosine transport via diffusion (extracellular to periplasm) | Adenosine [extracellular] <=> Adenosine [cytosol] | several | - | - | -
rxn05168_c: Nonpolar-Amino-Acid-Transporting Atpase | H2O [extracellular] + L-Valine [extracellular] + ATP [cytosol] => ADP [cytosol] + Phosphate [cytosol] + H+ [cytosol] + L-Valine [cytosol] | several | 3.6.3.22 | - | -
rxn05242_c: L-Valine Transport In Via Sodium Symport | L-Valine [extracellular] + Na+ [extracellular] <=> L-Valine [cytosol] + Na+ [cytosol] | several | - | - | -
rxn29082_c: TRANS-RXN-227.cm | Citrulline [extracellular] <=> Citrulline [cytosol] | several | - | - | -
rxn29888_c: Folate Transport (Plasma Membrane) | Folate [extracellular] <=> Folate [cytosol] | several | - | - | -
rxn08317_c: deoxycytidine transport via diffusion (extracellular to periplasm) | Deoxycytidine [extracellular] <=> Deoxycytidine [cytosol] | several | - | - | -
rxn10447_c: calcium transport via ABC system | Ca2+ [extracellular] + H2O [extracellular] + ATP [cytosol] <=> ADP [cytosol] + Phosphate [cytosol] + Ca2+ [cytosol] + H+ [cytosol] | several | 3.6.3.- | - | -
rxn13746_c: Sulfite Reductase (methylmenaquinone) | Sulfite [extracellular] + 3 methymenaquinol 7 [extracellular] <=> 3 methylmenaquinone 7 [cytosol] + 3 H2O [cytosol] + H2S [cytosol] | several | - | - | -
rxn13752_c: Tetrathionate Reductase | Tetrathionate [extracellular] + methymenaquinol 7 [extracellular] <=> 2 H2S2O3 [cytosol] + methylmenaquinone 7 [cytosol] | several | - | - | -
rxn30531_c: Trithionate Reductase | Trithionate [extracellular] + Menaquinol 8 [extracellular] <=> Sulfite [cytosol] + H2S2O3 [cytosol] + Menaquinone 8 [cytosol] | several | - | - | -
rxn10604_c: sulfate transport exchange via proton symport | H+ [extracellular] + Sulfite [extracellular] <=> H+ [cytosol] + Sulfite [cytosol] | several | - | - | -
rxn40745_c: Cotransport of L-phenylalanine and H+ | 2 H+ [extracellular] + 2 L-Phenylalanine [extracellular] <=> 2 L-Phenylalanine [cytosol] + 2 H+ [cytosol] | several | - | - | -
rxn08924_c: Mg2+-Importing Atpase | Mg [extracellular] + H2O [extracellular] + ATP [cytosol] => ADP [cytosol] + Phosphate [cytosol] + H+ [cytosol] + Mg [cytosol] | several | 3.6.3.2, 7.2.2.m | - | -
rxn12545_c: 3-Oxalomalate transport via proton symport | 3-Oxalomalate [extracellular] + 3 H+ [extracellular] <=> 3-Oxalomalate [cytosol] + 3 H+ [cytosol] | several | - | - | -
rxn09049_c: Orotate transport via proton symport (2 H) (periplasm) | Orotate [extracellular] + 2 H+ [extracellular] <=> 2 H+ [cytosol] + Orotate [cytosol] | several | - | - | -
rxn47859_c: Cotransport of L-alanine and H+ | 2 L-Alanine [extracellular] + 2 H+ [extracellular] <=> 2 L-Alanine [cytosol] + 2 H+ [cytosol] | several | - | - | -
rxn05625_c: Nitrite Transport In Via Proton Symport, Reversible | Nitrite [extracellular] + H+ [extracellular] <=> H+ [cytosol] + Nitrite [cytosol] | several | - | - | -
rxn09019_c: nitrite Reductase (Menaquinole-8, periplasm) | 3 Menaquinol 8 [extracellular] + H+ [extracellular] + Nitrite [extracellular] => 3 Menaquinone 8 [cytosol] + 2 H2O [cytosol] + NH3 [cytosol] | several | - | - | -
rxn47074_c: Cotransport of L-cysteine and H+ | 2 L-Cysteine [extracellular] + 2 H+ [extracellular] <=> 2 H+ [cytosol] + 2 L-Cysteine [cytosol] | several | - | - | -
rxn05224_c: Riboflavin permease | Riboflavin [extracellular] <=> Riboflavin [cytosol] | several | - | - | -
rxn08233_c: Chloride/Proton Antiport | 2 Cl- [extracellular] + H+ [extracellular] <=> H+ [cytosol] + 2 Cl- [cytosol] | several | - | - | -
rxn10867_c: Nicotinamide Transport | Nicotinamide [extracellular] <=> Nicotinamide [cytosol] | several | - | - | -
rxn31584_c: Light_rxn_1 | 2 NADPH [cytosol] + O2 [cytosol] + 14 H+ [cytosol] => 2 H2O [extracellular] + 2 NADP [cytosol] + 12 H+ [extracellular] | several | - | - | -
rxn08947_c: manganese transport in via permease (no H+) | Mn2+ [extracellular] <=> Mn2+ [cytosol] | several | - | - | -
rxn05165_c: Nonpolar-Amino-Acid-Transporting Atpase | L-Proline [extracellular] + H2O [extracellular] + ATP [cytosol] => L-Proline [cytosol] + ADP [cytosol] + Phosphate [cytosol] + H+ [cytosol] | several | 3.6.3.22 | - | -
rxn13097_c: Vitamin B6 Transport (Plasma Membrane) | Pyridoxol [extracellular] <=> Pyridoxol [cytosol] | several | - | - | -
rxn46214_c: Cotransport of L-leucine and H+ | 2 H+ [extracellular] + 2 L-Leucine [extracellular] <=> 2 H+ [cytosol] + 2 L-Leucine [cytosol] | several | - | - | -
rxn09339_c: L-tyrosine transport via diffusion (extracellular to periplasm) | L-Tyrosine [extracellular] <=> L-Tyrosine [cytosol] | several | - | - | -
rxn12582_c: D-Glucose 1-phosphate transport via proton symport | Glucose-1-phosphate [extracellular] + H+ [extracellular] <=> H+ [cytosol] + Glucose-1-phosphate [cytosol] | several | - | - | -
rxn05562_c: Glucose-1-phosphate transport via phosphate antiport | Glucose-1-phosphate [extracellular] + 2 Phosphate [extracellular] <=> 2 Phosphate [cytosol] + Glucose-1-phosphate [cytosol] | several | - | - | -
rxn47471_c: Cotransport of L-methionine and H+ | 2 L-Methionine [extracellular] + 2 H+ [extracellular] <=> 2 L-Methionine [cytosol] + 2 H+ [cytosol] | several | - | - | -
rxn05166_c: Rxnbwi-115367.Ce | Co2+ [extracellular] + H2O [extracellular] + ATP [cytosol] <=> ADP [cytosol] + Phosphate [cytosol] + H+ [cytosol] + Co2+ [cytosol] | several | - | - | -
rxn09165_c: Pantothenate sodium symporter (periplasm) | PAN [extracellular] + Na+ [extracellular] <=> PAN [cytosol] + Na+ [cytosol] | several | - | - | -
rxn29122_c: TRANS-RXN0-240.cp | BIOT [extracellular] <=> BIOT [cytosol] | several | - | - | -
rxn30509_c: Oxaloacetate Decarboxylase (na pump) | Oxaloacetate [extracellular] + H+ [extracellular] + 2 Na+ [extracellular] <=> CO2 [cytosol] + Pyruvate [cytosol] + 2 Na+ [cytosol] | several | - | - | -
rxn18585_c: Nonpolar-Amino-Acid-Transporting Atpase | H2O [extracellular] + ATP [cytosol] + L-Tryptophan [extracellular] => ADP [cytosol] + Phosphate [cytosol] + L-Tryptophan [cytosol] + H+ [cytosol] | several | 3.6.3.22 | - | -
rxn44825_c: Cotransport of L-histidine and H+ | 2 H+ [extracellular] + 2 L-Histidine [extracellular] <=> 2 H+ [cytosol] + 2 L-Histidine [cytosol] | several | - | - | -
rxn05244_c: Trans-Rxnbwi-115637.Ce.Maizeexp.Ile_Ile | H+ [extracellular] + L-Isoleucine [extracellular] <=> H+ [cytosol] + L-Isoleucine [cytosol] | several | - | - | -
rxn34491_c: Asparagine/Na+ symporter | L-Asparagine [extracellular] + Na+ [extracellular] <=> L-Asparagine [cytosol] + Na+ [cytosol] | several | - | - | -
rxn05226_c: D-Glucose Transport Via Pep:Pyr Pts | D-Glucose [extracellular] + Phosphoenolpyruvate [cytosol] => Pyruvate [cytosol] + D-glucose-6-phosphate [cytosol] | several | - | - | -
rxn27379_c: sodium independent glutamine/arginine exchange | L-Arginine [extracellular] + L-Glutamine [extracellular] <=> L-Arginine [cytosol] + L-Glutamine [cytosol] | several | - | - | -
rxn42058_c: Cotransport of L-glycine and H+ | 2 Glycine [extracellular] + 2 H+ [extracellular] <=> 2 Glycine [cytosol] + 2 H+ [cytosol] | several | - | - | -
rxn42988_c: Cotransport of L-serine and H+ | 2 L-Serine [extracellular] + 2 H+ [extracellular] <=> 2 L-Serine [cytosol] + 2 H+ [cytosol] | several | - | - | -
rxn09865_c: aspartate-glutamate peroxisomal shuttle | L-Glutamate [extracellular] + L-Aspartate [extracellular] <=> L-Glutamate [cytosol] + L-Aspartate [cytosol] | several | - | - | -
rxn08856_c: L-lysine transport via diffusion (extracellular to periplasm) | L-Lysine [extracellular] <=> L-Lysine [cytosol] | several | - | - | -
rxn09307_c: L-threonine transport via diffusion (extracellular to periplasm) | L-Threonine [extracellular] <=> L-Threonine [cytosol] | several | - | - | -